ATP-driven transport in Escherichia coli str. K-12 substr. MG1655
Subsystem of iJR904 (mtefagh/sparseQFCA.jl), a genome-scale metabolic model of Escherichia coli str. K-12 substr. MG1655. It holds 4 reactions and 34 genes.
The model file names no subsystems; reactions are grouped by the subsystem or pathway that their identifiers have in BiGG, VMH, KEGG or MetaCyc, so a group may be only a fragment of its pathway.

1. L-threonine transport via ABC system (THRabc)
   ATP C10H12N5O13P3 [cytosol] + H2O [cytosol] + L-Threonine [extracellular space] -> ADP C10H12N5O10P2 [cytosol] + H+ [cytosol] + Phosphate [cytosol] + L-Threonine [cytosol]
   Genes: livF [b3454] and livG [b3455] and livM [b3456] and livH [b3457] and livJ [b3460]

2. L-arginine transport via ABC system (ARGabc), EC 3.6.3.21
   1.23341e-13 2-Hydroxy-3-oxopropanoate [cytosol] + 4.36744 2-keto-4-methylthiobutyrate [cytosol] + 38.0179 C'-(3-Indolyl)-glycerol 3-phosphate [cytosol] + 2.85907e-15 3-Methyl-2-oxobutanoate [cytosol] + 2.85907e-15 L-Alanine [cytosol] + L-Arginine [extracellular space] + 1.00674 ATP C10H12N5O13P3 [cytosol] + 3.12633e-17 DUMP C9H11N2O8P [cytosol] + 1.55304e-13 Alpha-D-Galactose 1-phosphate [cytosol] + 4.12279 D-Glucose [cytosol] + 4.36744 L-Glutamate [cytosol] + 0.0686015 GTP C10H12N5O14P3 [cytosol] + 1 H2O [cytosol] + 0.616622 H+ [extracellular space] + 3.12633e-17 5,10-Methylenetetrahydrofolate [cytosol] + 1.23341e-13 NADH [cytosol] + 0.948805 5-Phospho-alpha-D-ribose 1-diphosphate [cytosol] + 1.39185e-16 L-Serine [cytosol] + 106.154 L-Threonine [cytosol] + 3.55271e-15 Reduced thioredoxin [cytosol] + 1.9984e-14 Tetradecanoate (n-C14:0) [extracellular space] + 3.57013e-15 L-Tyrosine [cytosol] + 5.89674e-18 UDP-N-acetyl-D-glucosamine [cytosol] + 5.89674e-18 Undecaprenyl-diphospho-N-acetylmuramoyl-L-alanyl-D-glutamyl-meso-2,6-diaminopimeloyl-D-alanyl-D-alanine [cytosol] + 1.55304e-13 UDPglucose [cytosol] + 1.50031e-13 Uracil [extracellular space] + 1.04878 Uridine [extracellular space] + 3.55271e-15 UTP C9H11N2O15P3 [cytosol] + 0.948805 Xanthine [cytosol] + 0.432159 Xanthosine [cytosol] + 7.67098e-05 D-Xylose [cytosol] + 3.77163e-16 D-Xylose [extracellular space] + 0.00666247 D-Xylulose [cytosol] -> 106.154 2-Oxobutanoate [cytosol] + 1.00674 ADP C10H12N5O10P2 [cytosol] + 4.36744 2-Oxoglutarate [cytosol] + L-Arginine [cytosol] + 3.12633e-17 7,8-Dihydrofolate [cytosol] + 3.12633e-17 DTMP C10H13N2O8P [cytosol] + 3.55271e-15 DUTP C9H11N2O14P3 [cytosol] + 4.12279 D-Fructose [cytosol] + 1.55304e-13 D-Glucose 1-phosphate [cytosol] + 38.0179 Glyceraldehyde 3-phosphate [cytosol] + 0.0686015 GDP C10H12N5O11P2 [cytosol] + 1.23341e-13 (R)-Glycerate [cytosol] + 1.69196 H+ [cytosol] + 38.0179 Indole [cytosol] + 4.36744 L-Methionine [cytosol] + 1.23341e-13 NAD+ [cytosol] + 106.154 Ammonium [cytosol] + Phosphate [cytosol] + 0.948805 Diphosphate [cytosol] + 2.85907e-15 Pyruvate [cytosol] + 3.55271e-15 Oxidized thioredoxin [cytosol] + 1.39185e-16 L-Tryptophan [cytosol] + 1.9984e-14 Tetradecanoate (n-C14:0) [cytosol] + 3.57013e-15 L-Tyrosine [extracellular space] + 5.89674e-18 Undecaprenyl-diphospho-N-acetylmuramoyl-(N-acetylglucosamine)-L-ala-D-glu-meso-2,6-diaminopimeloyl-D-ala-D-ala [cytosol] + 5.89674e-18 UDP C9H11N2O12P2 [cytosol] + 1.55304e-13 UDPgalactose [cytosol] + 0.0686015 UMP C9H11N2O9P [cytosol] + 1.49835e-13 Uracil [cytosol] + 0.980179 Uridine [cytosol] + 2.85887e-15 L-Valine [cytosol] + 1.97549e-19 L-Valine [extracellular space] + 3.56307e-14 Xanthine [extracellular space] + 0.948805 Xanthosine 5'-phosphate [cytosol] + 0.432159 Xanthosine [extracellular space] + 0.00673918 D-Xylulose 5-phosphate [cytosol]
   Genes: hisP [b2306] and hisM [b2307] and hisQ [b2308] and argT [b2310] and nrdD [b4238] and ilvA [b3772] and thyA [b2827] and trpA [b1260] and trpB [b1261] and trpA [b1260] and trpB [b1261] and garR [b3125] and fadL [b2344] and tyrP [b1907] and murG [b0090] and galT [b0758] and upp [b2498] and uraA [b2497] and udk [b2066] and nupG [b2964] and xapB [b2406] and livF [b3454] and livG [b3455] and livM [b3456] and livH [b3457] and livJ [b3460] and brnQ [b0401] and avtA [b3572] and xanP [b3654] and gpt [b0238] and xapB [b2406] and xylA [b3565] and xylA [b3565] and xylB [b3564] and xylF [b3566] and xylG [b3567] and xylH [b3568] and xylE [b4031]

3. L-asparagine transport via ABC system (ASNabc)
   9.14971e-14 2-Hydroxy-3-oxopropanoate [cytosol] + 3.4861e-14 2-keto-4-methylthiobutyrate [cytosol] + 1.73372e-12 C'-(3-Indolyl)-glycerol 3-phosphate [cytosol] + 2.00128e-13 3-Methyl-2-oxobutanoate [cytosol] + 2.00128e-13 L-Alanine [cytosol] + L-Asparagine [extracellular space] + 1.00103 ATP C10H12N5O13P3 [cytosol] + 3.4722e-16 DUMP C9H11N2O8P [cytosol] + 2.87124e-13 Alpha-D-Galactose 1-phosphate [cytosol] + 1393.44 D-Glucose [cytosol] + 3.4861e-14 L-Glutamate [cytosol] + 0.0514922 GTP C10H12N5O14P3 [cytosol] + 1 H2O [cytosol] + 27.3183 H+ [extracellular space] + 3.4722e-16 5,10-Methylenetetrahydrofolate [cytosol] + 9.14971e-14 NADH [cytosol] + 2.08647 5-Phospho-alpha-D-ribose 1-diphosphate [cytosol] + 1.24338e-16 L-Serine [cytosol] + 1.77636e-15 Reduced thioredoxin [cytosol] + 1.93187e-14 Tetradecanoate (n-C14:0) [extracellular space] + 7.24568e-15 L-Tyrosine [cytosol] + 8.26697e-18 UDP-N-acetyl-D-glucosamine [cytosol] + 8.26697e-18 Undecaprenyl-diphospho-N-acetylmuramoyl-L-alanyl-D-glutamyl-meso-2,6-diaminopimeloyl-D-alanyl-D-alanine [cytosol] + 2.87124e-13 UDPglucose [cytosol] + 0.0864658 Uracil [cytosol] + 9.83464e-14 Uracil [extracellular space] + 21.6239 Uridine [extracellular space] + 1.77636e-15 UTP C9H11N2O15P3 [cytosol] + 5.80312 Xanthine [extracellular space] + 0.108644 Xanthosine [cytosol] + 0.000122632 D-Xylose [cytosol] + 1.01132e-14 D-Xylose [extracellular space] + 0.00091097 D-Xylulose [cytosol] -> 1.00103 ADP C10H12N5O10P2 [cytosol] + 3.4861e-14 2-Oxoglutarate [cytosol] + L-Asparagine [cytosol] + 3.4722e-16 7,8-Dihydrofolate [cytosol] + 3.4722e-16 DTMP C10H13N2O8P [cytosol] + 1.77636e-15 DUTP C9H11N2O14P3 [cytosol] + 1393.44 D-Fructose [cytosol] + 2.87124e-13 D-Glucose 1-phosphate [cytosol] + 1.73372e-12 Glyceraldehyde 3-phosphate [cytosol] + 0.0514922 GDP C10H12N5O11P2 [cytosol] + 9.14971e-14 (R)-Glycerate [cytosol] + 28.3709 H+ [cytosol] + 1.7336e-12 Indole [cytosol] + 3.4861e-14 L-Methionine [cytosol] + 9.14971e-14 NAD+ [cytosol] + 1 Phosphate [cytosol] + 2.08647 Diphosphate [cytosol] + 2.00128e-13 Pyruvate [cytosol] + 1.77636e-15 Oxidized thioredoxin [cytosol] + 1.24338e-16 L-Tryptophan [cytosol] + 1.93187e-14 Tetradecanoate (n-C14:0) [cytosol] + 7.24568e-15 L-Tyrosine [extracellular space] + 8.26697e-18 Undecaprenyl-diphospho-N-acetylmuramoyl-(N-acetylglucosamine)-L-ala-D-glu-meso-2,6-diaminopimeloyl-D-ala-D-ala [cytosol] + 8.26697e-18 UDP C9H11N2O12P2 [cytosol] + 2.87124e-13 UDPgalactose [cytosol] + 0.137958 UMP C9H11N2O9P [cytosol] + 21.5724 Uridine [cytosol] + 2.00126e-13 L-Valine [cytosol] + 1.79681e-18 L-Valine [extracellular space] + 3.80312 Xanthine [cytosol] + 2 Xanthosine 5'-phosphate [cytosol] + 0.108644 Xanthosine [extracellular space] + 0.0010336 D-Xylulose 5-phosphate [cytosol]
   Genes: nrdD [b4238] and thyA [b2827] and trpA [b1260] and trpB [b1261] and trpA [b1260] and trpB [b1261] and garR [b3125] and fadL [b2344] and tyrP [b1907] and murG [b0090] and galT [b0758] and upp [b2498] and uraA [b2497] and udk [b2066] and nupG [b2964] and xapB [b2406] and livF [b3454] and livG [b3455] and livM [b3456] and livH [b3457] and livJ [b3460] and brnQ [b0401] and avtA [b3572] and xanP [b3654] and gpt [b0238] and xapB [b2406] and xylA [b3565] and xylA [b3565] and xylB [b3564] and xylF [b3566] and xylG [b3567] and xylH [b3568] and xylE [b4031]

4. L-lysine transport via ABC system (LYSabc), EC 3.6.3.21
   ATP C10H12N5O13P3 [cytosol] + H2O [cytosol] + L-Lysine [extracellular space] -> ADP C10H12N5O10P2 [cytosol] + H+ [cytosol] + L-Lysine [cytosol] + Phosphate [cytosol]
   Genes: hisP [b2306] and hisM [b2307] and hisQ [b2308] and argT [b2310]